# Cardiolipin Biosynthesis CL(22:5(7Z,10Z,13Z,16Z,19Z)/16:1(9Z)/22:5(7Z,10Z,13Z,16Z,19Z)/22:5(4Z,7Z,10Z,13Z,16Z)) (SMP0072477, PW073493)

Organism: Mus musculus
Category: Metabolic

## Description
Cardiolipin (CL) is an important component of the inner mitochondrial membrane where it constitutes about 20% of the total lipid composition. It is essential for the optimal function of numerous enzymes that are involved in mitochondrial energy metabolism (Wikipedia). Cardiolipin biosynthesis occurs mainly in the mitochondria, but there also exists an alternative synthesis route for CDP-diacylglycerol that takes place in the endoplasmic reticulum. This second route may supplement this pathway. All membrane-localized enzymes are coloured dark green in the image. First, dihydroxyacetone phosphate (or glycerone phosphate) from glycolysis is used by the cytosolic enzyme glycerol-3-phosphate dehydrogenase [NAD(+)] to synthesize sn-glycerol 3-phosphate. Second, the mitochondrial outer membrane enzyme glycerol-3-phosphate acyltransferase esterifies an acyl-group to the sn-1 position of sn-glycerol 3-phosphate to form 1-acyl-sn-glycerol 3-phosphate (lysophosphatidic acid or LPA). Third, the enzyme 1-acyl-sn-glycerol-3-phosphate acyltransferase converts LPA into phosphatidic acid (PA or 1,2-diacyl-sn-glycerol 3-phosphate) by esterifying an acyl-group to the sn-2 position of the glycerol backbone. PA is then transferred to the inner mitochondrial membrane to continue cardiolipin synthesis. Fourth, magnesium-dependent phosphatidate cytidylyltransferase catalyzes the conversion of PA into CDP-diacylglycerol. Fifth, CDP-diacylglycerol--glycerol-3-phosphate 3-phosphatidyltransferase synthesizes phosphatidylglycerophosphate (PGP). Sixth, phosphatidylglycerophosphatase and protein-tyrosine phosphatase dephosphorylates PGP to form phosphatidylglycerol (PG). Last, cardiolipin synthase catalyzes the synthesis of cardiolipin by transferring a phosphatidyl group from a second CDP-diacylglycerol to PG. It requires a divalent metal cation cofactor.

## Reactions
1. NADH + Dihydroxyacetone phosphate + Hydrogen Ion => NAD + Glycerol 3-phosphate; enzyme: Glycerol-3-phosphate dehydrogenase [NAD(+)], cytoplasmic (Gpd1)
2. Clupanodonoyl-CoA + Glycerol 3-phosphate => Coenzyme A + LPA(22:5(7Z,10Z,13Z,16Z,19Z)/0:0); enzyme: Glycerol-3-phosphate acyltransferase 1, mitochondrial (Gpam)
3. LPA(22:5(7Z,10Z,13Z,16Z,19Z)/0:0) + Palmitoleyl-CoA => Coenzyme A + PA(22:5(7Z,10Z,13Z,16Z,19Z)/16:1(9Z)); enzyme: 1-acyl-sn-glycerol-3-phosphate acyltransferase epsilon (Agpat5)
4. Transport: PA(22:5(7Z,10Z,13Z,16Z,19Z)/16:1(9Z)) [Mitochondrial Outer Membrane] => PA(22:5(7Z,10Z,13Z,16Z,19Z)/16:1(9Z)) [Mitochondrial Inner Membrane]
5. Cytidine triphosphate + PA(22:5(7Z,10Z,13Z,16Z,19Z)/16:1(9Z)) => Pyrophosphate + CDP-DG(22:5(7Z,10Z,13Z,16Z,19Z)/16:1(9Z)); enzyme: Phosphatidate cytidylyltransferase 2 (Cds2); EC 2.7.7.41
6. Glycerol 3-phosphate + CDP-DG(22:5(7Z,10Z,13Z,16Z,19Z)/16:1(9Z)) => Cytidine monophosphate + PGP(22:5(7Z,10Z,13Z,16Z,19Z)/16:1(9Z)); enzyme: CDP-diacylglycerol--glycerol-3-phosphate 3-phosphatidyltransferase, mitochondrial (Pgs1); EC 2.7.8.5
7. Water + PGP(22:5(7Z,10Z,13Z,16Z,19Z)/16:1(9Z)) => PG(22:5(7Z,10Z,13Z,16Z,19Z)/16:1(9Z)) + Phosphate; enzyme: Phosphatidylglycerophosphatase and protein-tyrosine phosphatase 1 (Ptpmt1)
8. PG(22:5(7Z,10Z,13Z,16Z,19Z)/16:1(9Z)) + CDP-DG(22:5(7Z,10Z,13Z,16Z,19Z)/22:5(4Z,7Z,10Z,13Z,16Z)) => Cytidine monophosphate + CL(22:5(7Z,10Z,13Z,16Z,19Z)/16:1(9Z)/22:5(7Z,10Z,13Z,16Z,19Z)/22:5(4Z,7Z,10Z,13Z,16Z)); enzyme: Cardiolipin synthase (CMP-forming) (Crls1)

## Linked pathways
Glycolysis via Dihydroxyacetone phosphate

## Proteins
Glycerol-3-phosphate acyltransferase 1, mitochondrial (Gpam, Q61586); Phosphatidylglycerophosphatase and protein-tyrosine phosphatase 1 (Ptpmt1, Q66GT5); CDP-diacylglycerol--glycerol-3-phosphate 3-phosphatidyltransferase, mitochondrial (Pgs1, Q8BHF7); Phosphatidate cytidylyltransferase 2 (Cds2, Q99L43); 1-acyl-sn-glycerol-3-phosphate acyltransferase epsilon (Agpat5, Q9D1E8); Cardiolipin synthase (CMP-forming) (Crls1, Q80ZM8); Glycerol-3-phosphate dehydrogenase [NAD(+)], cytoplasmic (Gpd1, P13707)

## Metabolites
CDP-DG(22:5(7Z,10Z,13Z,16Z,19Z)/16:1(9Z)); CDP-DG(22:5(7Z,10Z,13Z,16Z,19Z)/22:5(4Z,7Z,10Z,13Z,16Z)); CL(22:5(7Z,10Z,13Z,16Z,19Z)/16:1(9Z)/22:5(7Z,10Z,13Z,16Z,19Z)/22:5(4Z,7Z,10Z,13Z,16Z)); Clupanodonoyl-CoA; Coenzyme A; Cytidine monophosphate; Cytidine triphosphate; Dihydroxyacetone phosphate; Glycerol 3-phosphate; Hydrogen Ion; LPA(22:5(7Z,10Z,13Z,16Z,19Z)/0:0); NAD; NADH; PA(22:5(7Z,10Z,13Z,16Z,19Z)/16:1(9Z)); PG(22:5(7Z,10Z,13Z,16Z,19Z)/16:1(9Z)); PGP(22:5(7Z,10Z,13Z,16Z,19Z)/16:1(9Z)); Palmitoleyl-CoA; Phosphate; Pyrophosphate; Water